Metabolic pathways - Enterobacter sp. T2 (part 7 of 9)
KEGG pathway enz01100
Organism: Enterobacter sp. T2 (Prokaryotes > Bacteria > Enterobacteria > Enterobacter)
Genes are placed on KEGG's reference pathway by orthology. The organism may not use every step.
Only part of this genome's gene assignments is listed here.

[Further reactions]
  Itaconate <=> Itaconyl-CoA. ATP + Itaconate + CoA <=> ADP + Orthophosphate + Itaconyl-CoA (R02404, EC 6.2.1.5). Catalysed by succinyl-CoA synthetase alpha subunit: sucD; succinyl-CoA synthetase beta subunit: sucC.
  Glycerone phosphate <=> Methylglyoxal. Glycerone phosphate <=> Methylglyoxal + Orthophosphate (R01016, EC 4.2.3.3). Catalysed by methylglyoxal synthase: mgsA (G0034_07690).
  2-Deoxy-5-keto-D-gluconic acid 6-phosphate <=> 2-Deoxy-5-keto-D-gluconic acid. 2-Deoxy-5-keto-D-gluconic acid + ATP <=> 2-Deoxy-5-keto-D-gluconic acid 6-phosphate + ADP (R05661, EC 2.7.1.92). Catalysed by 5-dehydro-2-deoxygluconokinase: iolC (G0034_16960).
  D-Ribulose 5-phosphate <=> D-Ribulose. ATP + D-Ribulose <=> ADP + D-Ribulose 5-phosphate (R01526, EC 2.7.1.16). Catalysed by L-ribulokinase: araB (G0034_03515).
  GTP <=> GMP. GTP + H2O <=> GMP + Diphosphate (R00426, EC 3.6.1.9). Catalysed by nucleoside triphosphate diphosphatase: mazG.
  GTP <=> Guanosine 3'-diphosphate 5'-triphosphate. ATP + GTP <=> AMP + Guanosine 3'-diphosphate 5'-triphosphate (R00429, EC 2.7.6.5). Catalysed by GTP pyrophosphokinase: relA (G0034_18265); GTP diphosphokinase / guanosine-3',5'-bis(diphosphate) 3'-diphosphatase: spoT (G0034_00420).
  Guanosine 3'-diphosphate 5'-triphosphate <=> Guanosine 3',5'-bis(diphosphate). Guanosine 3'-diphosphate 5'-triphosphate + H2O <=> Guanosine 3',5'-bis(diphosphate) + Orthophosphate (R03409, EC 3.6.1.11, 3.6.1.40). Catalysed by exopolyphosphatase / guanosine-5'-triphosphate,3'-diphosphate pyrophosphatase: ppx (G0034_16915), gppA (G0034_22355).
  Guanosine 3',5'-bis(diphosphate) <=> GDP. Guanosine 3',5'-bis(diphosphate) + H2O <=> GDP + Diphosphate (R00336, EC 3.1.7.2). Catalysed by GTP diphosphokinase / guanosine-3',5'-bis(diphosphate) 3'-diphosphatase: spoT.
  GDP <=> GTP. GTP + Pyruvate <=> GDP + Phosphoenolpyruvate (R00430, EC 2.7.1.40). Catalysed by pyruvate kinase: pykF, pyk.
  GTP <=> 3',5'-Cyclic GMP. GTP <=> 3',5'-Cyclic GMP + Diphosphate (R00434, EC 4.6.1.1). Catalysed by adenylate cyclase, class 1: cyaA (G0034_22240).
  GMP <=> Guanosine. ATP + Guanosine <=> ADP + GMP (R01228, EC 2.7.1.73). Catalysed by inosine kinase: G0034_05185.
  Guanine <=> GMP. GMP + Diphosphate <=> Guanine + 5-Phospho-alpha-D-ribose 1-diphosphate (R01229, EC 2.4.2.22, 2.4.2.8). Catalysed by hypoxanthine phosphoribosyltransferase: hpt (G0034_03870); xanthine phosphoribosyltransferase: gpt (G0034_04450).
  Xanthine <=> Xanthosine 5'-phosphate. Xanthosine 5'-phosphate + Diphosphate <=> Xanthine + 5-Phospho-alpha-D-ribose 1-diphosphate (R02142, EC 2.4.2.22, 2.4.2.8). Catalysed by hypoxanthine phosphoribosyltransferase: hpt; xanthine phosphoribosyltransferase: gpt.
  Xanthosine 5'-phosphate <=> Xanthosine. Xanthosine 5'-phosphate + H2O <=> Xanthosine + Orthophosphate (R02719, EC 3.1.3.5). Catalysed by 5'-nucleotidase: nagD; 5'/3'-nucleotidase: surE; 5'-nucleotidase / UDP-sugar diphosphatase: G0034_05200.
  Xanthosine <=> Xanthine. Xanthosine + Orthophosphate <=> Xanthine + alpha-D-Ribose 1-phosphate (R02297, EC 2.4.2.1). Catalysed by purine-nucleoside phosphorylase: xapA; purine-nucleoside phosphorylase: deoD; purine/pyrimidine-nucleoside phosphorylase: ppnP.
  dGTP <=> dGMP. dGTP + H2O <=> dGMP + Diphosphate (R01855, EC 3.6.1.-). Catalysed by XTP/dITP diphosphohydrolase: G0034_19015.
  dGTP <=> Deoxyguanosine. dGTP + H2O <=> Deoxyguanosine + Triphosphate (R01856, EC 3.1.5.1). Catalysed by dGTPase: dgt (G0034_04060).
  Deoxyguanosine <=> dGMP. dGMP + H2O <=> Deoxyguanosine + Orthophosphate (R01968, EC 3.1.3.5, 3.1.3.89). Catalysed by 5'-nucleotidase: nagD; 5'/3'-nucleotidase: surE; 5'-deoxynucleotidase: yfbR (G0034_16110); 5'-nucleotidase / UDP-sugar diphosphatase: G0034_05200.
  Deoxyguanosine <=> Guanine. Deoxyguanosine + Orthophosphate <=> Guanine + 2-Deoxy-D-ribose 1-phosphate (R01969, EC 2.4.2.1). Catalysed by purine-nucleoside phosphorylase: xapA; purine-nucleoside phosphorylase: deoD.
  GTP <=> dGTP. GTP + Formate <=> dGTP + CO2 + H2O (R11633, EC 1.1.98.6). Catalysed by ribonucleoside-triphosphate reductase (formate): nrdD (G0034_02310).
  Dihydrofolate <=> Folate. Dihydrofolate + NAD+ <=> Folate + NADH + H+ (R02235, EC 1.5.1.3). Catalysed by dihydrofolate reductase: folA.
  Folate <=> Tetrahydrofolate. Tetrahydrofolate + 2 NAD+ <=> Folate + 2 NADH + 2 H+ (R00937, EC 1.5.1.3). Catalysed by dihydrofolate reductase: folA.
  Tetrahydrofolate <=> 10-Formyltetrahydrofolate. 10-Formyltetrahydrofolate + H2O <=> Formate + Tetrahydrofolate (R00944, EC 3.5.1.10). Catalysed by formyltetrahydrofolate deformylase: purU (G0034_12790).
  Folinic acid <=> 5,10-Methenyltetrahydrofolate. ATP + Folinic acid + H+ <=> ADP + Orthophosphate + 5,10-Methenyltetrahydrofolate (R02301, EC 6.3.3.2). Catalysed by 5-formyltetrahydrofolate cyclo-ligase: G0034_18755.
  Tetrahydrofolate <=> 10-Formyltetrahydrofolate. L-Methionyl-tRNA + 10-Formyltetrahydrofolate <=> Tetrahydrofolate + N-Formylmethionyl-tRNA (R03940, EC 2.1.2.9). Catalysed by methionyl-tRNA formyltransferase: fmt (G0034_20795).
  Tetrahydrofolate <=> 5,10-Methenyltetrahydrofolate. 5'-Phosphoribosylglycinamide + 5,10-Methenyltetrahydrofolate + H2O <=> 5'-Phosphoribosyl-N-formylglycinamide + Tetrahydrofolate (R04326, EC 2.1.2.2). Catalysed by phosphoribosylglycinamide formyltransferase 1: purN.
  Folate <=> Tetrahydrofolate. Tetrahydrofolate + 2 NADP+ <=> Folate + 2 NADPH + 2 H+ (R00940, EC 1.5.1.3). Catalysed by dihydrofolate reductase: folA.
  Dihydrofolate <=> Folate. Dihydrofolate + NADP+ <=> Folate + NADPH + H+ (R02236, EC 1.5.1.3). Catalysed by dihydrofolate reductase: folA.
  Thiosulfate <=> Sulfite. Thiosulfate + Cyanide ion <=> Sulfite + Thiocyanate (R01931, EC 2.8.1.1). Catalysed by thiosulfate/3-mercaptopyruvate sulfurtransferase: sseA; thiosulfate sulfurtransferase: glpE (G0034_21445).
  P1,P4-Bis(5'-adenosyl)tetraphosphate <=> ADP. P1,P4-Bis(5'-adenosyl)tetraphosphate + H2O <=> 2 ADP (R00125, EC 3.6.1.41). Catalysed by bis(5'-nucleosyl)-tetraphosphatase (symmetrical): apaH (G0034_03455).
  AMP <=> Adenine. AMP + H2O <=> Adenine + D-Ribose 5-phosphate (R00182, EC 3.2.2.4). Catalysed by AMP nucleosidase: G0034_15040; pyrimidine/purine-5'-nucleotide nucleosidase: G0034_18325.
  Adenosine <=> Adenine. Adenosine + Orthophosphate <=> Adenine + alpha-D-Ribose 1-phosphate (R01561, EC 2.4.2.1). Catalysed by purine-nucleoside phosphorylase: xapA; purine-nucleoside phosphorylase: deoD; purine-nucleoside/S-methyl-5'-thioadenosine phosphorylase / adenosine deaminase: pgeF; purine/pyrimidine-nucleoside phosphorylase: ppnP.
  AMP <=> Adenine. AMP + Diphosphate <=> Adenine + 5-Phospho-alpha-D-ribose 1-diphosphate (R00190, EC 2.4.2.7). Catalysed by adenine phosphoribosyltransferase: apt (G0034_05150).
  ATP <=> AMP. ATP + H2O <=> AMP + Diphosphate (R00087, EC 3.6.1.9). Catalysed by nucleoside triphosphate diphosphatase: mazG.
  ATP <=> 3',5'-Cyclic AMP. ATP <=> 3',5'-Cyclic AMP + Diphosphate (R00089, EC 4.6.1.1). Catalysed by adenylate cyclase, class 1: cyaA.
  3',5'-Cyclic AMP <=> AMP. 3',5'-Cyclic AMP + H2O <=> AMP (R00191, EC 3.1.4.53). Catalysed by 3',5'-cyclic-AMP phosphodiesterase: cpdA (G0034_19510).
  dATP <=> dADP. dATP + Pyruvate <=> dADP + Phosphoenolpyruvate (R01138, EC 2.7.1.40). Catalysed by pyruvate kinase: pykF, pyk.
  dADP <=> dAMP. ATP + dAMP <=> ADP + dADP (R01547, EC 2.7.4.3). Catalysed by adenylate kinase: adk.
  dAMP <=> Deoxyadenosine. dAMP + H2O <=> Deoxyadenosine + Orthophosphate (R02088, EC 3.1.3.5, 3.1.3.89). Catalysed by 5'-nucleotidase: nagD; 5'/3'-nucleotidase: surE; 5'-deoxynucleotidase: yfbR; 5'-nucleotidase / UDP-sugar diphosphatase: G0034_05200.
  Deoxyadenosine <=> Deoxyinosine. Deoxyadenosine + H2O <=> Deoxyinosine + Ammonia (R02556, EC 3.5.4.4). Catalysed by adenosine deaminase: add.
  Deoxyadenosine <=> Adenine. Deoxyadenosine + Orthophosphate <=> Adenine + 2-Deoxy-D-ribose 1-phosphate (R02557, EC 2.4.2.1). Catalysed by purine-nucleoside phosphorylase: xapA; purine-nucleoside phosphorylase: deoD.
  ATP <=> dATP. ATP + Formate <=> dATP + CO2 + H2O (R11634, EC 1.1.98.6). Catalysed by ribonucleoside-triphosphate reductase (formate): nrdD.
  Methanesulfonic acid <=> Sulfite. Methanesulfonic acid + Reduced FMN + Oxygen <=> FMN + Sulfite + H2O + Formaldehyde (R10206, EC 1.14.14.34, 1.14.14.5). Catalysed by FMN reductase: ssuE (G0034_07595); alkanesulfonate monooxygenase: ssuD (G0034_07585).
  Dimethyl sulfide <=> Dimethyl sulfoxide. Dimethyl sulfide + Menaquinone + H2O <=> Dimethyl sulfoxide + Menaquinol (R09501, EC 1.8.5.3). Catalysed by anaerobic dimethyl sulfoxide reductase subunit A: dmsA (G0034_07400); anaerobic dimethyl sulfoxide reductase subunit B: dmsB (G0034_07405); anaerobic dimethyl sulfoxide reductase subunit C: G0034_07410.
  L-Methionine <=> L-Methionine S-oxide. L-Methionine + Thioredoxin disulfide + H2O <=> L-Methionine S-oxide + Thioredoxin (R02025, EC 1.8.4.14). Catalysed by L-methionine (R)-S-oxide reductase: G0034_13470.
  Cob(I)yrinate a,c diamide <=> Adenosyl cobyrinate a,c diamide. Cob(I)yrinate a,c diamide + ATP <=> Adenosyl cobyrinate a,c diamide + Triphosphate (R05220, EC 2.5.1.17). Catalysed by cob(I)alamin adenosyltransferase: cobO.
  1-(5'-Phosphoribosyl)-5-amino-4-imidazolecarboxamide <=> 5-Amino-4-imidazolecarboxyamide. 1-(5'-Phosphoribosyl)-5-amino-4-imidazolecarboxamide + Diphosphate <=> 5-Amino-4-imidazolecarboxyamide + 5-Phospho-alpha-D-ribose 1-diphosphate (R04378, EC 2.4.2.7). Catalysed by adenine phosphoribosyltransferase: apt.
  IMP <=> Inosine. ATP + Inosine <=> ADP + IMP (R01131, EC 2.7.1.73). Catalysed by inosine kinase: G0034_05185.
  Hypoxanthine <=> Deoxyinosine. Deoxyinosine + Orthophosphate <=> Hypoxanthine + 2-Deoxy-D-ribose 1-phosphate (R02748, EC 2.4.2.1). Catalysed by purine-nucleoside phosphorylase: xapA; purine-nucleoside phosphorylase: deoD.
  IMP <=> Hypoxanthine. IMP + Diphosphate <=> Hypoxanthine + 5-Phospho-alpha-D-ribose 1-diphosphate (R01132, EC 2.4.2.8). Catalysed by hypoxanthine phosphoribosyltransferase: hpt.
  IMP <=> GMP. IMP + Ammonia + NADP+ <=> GMP + NADPH + H+ (R01134, EC 1.7.1.7). Catalysed by GMP reductase: G0034_03720.
  Dimethylallyl diphosphate <=> tRNA containing 6-isopentenyladenosine. Dimethylallyl diphosphate + tRNA adenine <=> Diphosphate + tRNA containing 6-isopentenyladenosine (R01122, EC 2.5.1.75). Catalysed by tRNA dimethylallyltransferase: miaA (G0034_01910).
  3-Methyl-2-oxobutanoic acid <=> L-Valine. L-Valine + Pyruvate <=> 3-Methyl-2-oxobutanoic acid + L-Alanine (R01215, EC 2.6.1.66). Catalysed by valine--pyruvate aminotransferase: avtA (G0034_00735); alanine-synthesizing transaminase: G0034_16105.
  2-Oxobutanoate <=> Propanoyl-CoA. 2-Oxobutanoate + CoA <=> Propanoyl-CoA + Formate (R06987, EC 2.3.1.54). Catalysed by formate C-acetyltransferase: pflB.
  alpha-D-Glucose <=> D-Fructose (R00878, EC 5.3.1.5). Catalysed by xylose isomerase: xylA (G0034_00770).
  D-Fructose <=> D-Fructose 6-phosphate. ATP + D-Fructose <=> ADP + D-Fructose 6-phosphate (R00760, EC 2.7.1.4). Catalysed by fructokinase: mak (G0034_04710), G0034_11465.
  D-Fructose 1-phosphate <=> Glycerone phosphate. D-Fructose 1-phosphate <=> Glycerone phosphate + D-Glyceraldehyde (R02568, EC 4.1.2.13). Catalysed by fructose-bisphosphate aldolase, class II: fbaA; fructose-bisphosphate aldolase, class I: fbaB.
  D-Fructose 1-phosphate <=> D-Fructose 1,6-bisphosphate. ATP + D-Fructose 1-phosphate <=> ADP + D-Fructose 1,6-bisphosphate (R13203, EC 2.7.1.56). Catalysed by 1-phosphofructokinase: fruK (G0034_15715).
  D-Mannose <=> D-Mannose 6-phosphate. Protein N(pi)-phospho-L-histidine + D-Mannose <=> Protein histidine + D-Mannose 6-phosphate (R02630, EC 2.7.1.191). Catalysed by mannose PTS system EIIAB component: manX (G0034_13385); mannose PTS system EIID component: G0034_13395.
  D-Fructose <=> D-Fructose 1-phosphate. Protein N(pi)-phospho-L-histidine + D-Fructose <=> Protein histidine + D-Fructose 1-phosphate (R03232, EC 2.7.1.202). Catalysed by fructose PTS system EIIBC or EIIC component: G0034_02325, fruA (G0034_15710).
  alpha-D-Glucose <=> beta-D-Glucose (R01602, EC 5.1.3.3). Catalysed by aldose 1-epimerase: galM.
  beta-D-Glucose <=> beta-D-Glucose 6-phosphate. ATP + beta-D-Glucose <=> ADP + beta-D-Glucose 6-phosphate (R01600, EC 2.7.1.2). Catalysed by glucokinase: glk.
  alpha-D-Glucose 6-phosphate <=> alpha-D-Glucose. Protein N(pi)-phospho-L-histidine + D-Glucose <=> Protein histidine + alpha-D-Glucose 6-phosphate (R02738, EC 2.7.1.199). Catalysed by sugar PTS system EIIA component: crr (G0034_16685); glucose PTS system EIICB or EIICBA component: ptsG (G0034_08435); maltose/glucose PTS system EIICB component: G0034_09550, G0034_18235, malX (G0034_20045); glucose PTS system EIICBA or EIICB component: G0034_05320.
  CTP <=> CMP. CTP + H2O <=> CMP + Diphosphate (R00515, EC 3.6.1.65, 3.6.1.9). Catalysed by nucleoside triphosphate diphosphatase: mazG; (d)CTP diphosphatase: G0034_08780.
  CMP <=> Cytosine. CMP + H2O <=> Cytosine + D-Ribose 5-phosphate (R00510, EC 3.2.2.10). Catalysed by pyrimidine/purine-5'-nucleotide nucleosidase: G0034_18325.
  CMP <=> Cytidine. CMP + H2O <=> Cytidine + Orthophosphate (R00511, EC 3.1.3.5, 3.1.3.-). Catalysed by 5'-nucleotidase: nagD; 5'/3'-nucleotidase: surE; pyrimidine 5'-nucleotidase: yjjG (G0034_03100); 5'-nucleotidase / UDP-sugar diphosphatase: G0034_05200.
  Cytidine <=> Uridine. Cytidine + H2O <=> Uridine + Ammonia (R01878, EC 3.5.4.5). Catalysed by cytidine deaminase: cdd (G0034_15630).
  Uridine <=> Uracil. Uridine + H2O <=> Uracil + D-Ribose (R01080, EC 3.2.2.3, 3.2.2.8). Catalysed by pyrimidine-specific ribonucleoside hydrolase: rihA (G0034_06125).
  Uracil <=> Cytosine. Cytosine + H2O <=> Uracil + Ammonia (R00974, EC 3.5.4.1). Catalysed by cytosine/creatinine deaminase: G0034_21240.
  Cytidine <=> Cytosine. Cytidine + H2O <=> Cytosine + D-Ribose (R02137, EC 3.2.2.8). Catalysed by pyrimidine-specific ribonucleoside hydrolase: rihA.
  Cytidine <=> Cytosine. Cytidine + Orthophosphate <=> Cytosine + alpha-D-Ribose 1-phosphate (R02296, EC 2.4.2.2). Catalysed by purine/pyrimidine-nucleoside phosphorylase: ppnP.
  CMP <=> Cytidine. ATP + Cytidine <=> ADP + CMP (R00513, EC 2.7.1.48). Catalysed by uridine kinase: udk (G0034_15370).
  CMP <=> Cytidine. UTP + Cytidine <=> UDP + CMP (R00516). Catalysed by uridine kinase: udk.
  CMP <=> Cytidine. GTP + Cytidine <=> GDP + CMP (R00517, EC 2.7.1.48). Catalysed by uridine kinase: udk.
  CMP <=> Cytidine. dATP + Cytidine <=> dADP + CMP (R01548). Catalysed by uridine kinase: udk.
  CMP <=> Cytidine. dGTP + Cytidine <=> dGDP + CMP (R02091). Catalysed by uridine kinase: udk.
  CMP <=> Cytidine. dCTP + Cytidine <=> dCDP + CMP (R02371). Catalysed by uridine kinase: udk.
  CMP <=> Cytidine. dUTP + Cytidine <=> dUDP + CMP (R02372). Catalysed by uridine kinase: udk.
  CDP <=> CMP. ATP + CMP <=> ADP + CDP (R00512, EC 2.7.4.25). Catalysed by CMP/dCMP kinase: cmk (G0034_07460).
  dCTP <=> dCMP. dCTP + H2O <=> dCMP + Diphosphate (R01668, EC 3.6.1.65). Catalysed by (d)CTP diphosphatase: G0034_08780.
  dCTP <=> dUTP. dCTP + H2O <=> dUTP + Ammonia (R02325, EC 3.5.4.13). Catalysed by dCTP deaminase: dcd (G0034_15365).
  dUDP <=> dUMP. ATP + dUMP <=> ADP + dUDP (R02098, EC 2.7.4.9). Catalysed by dTMP kinase: G0034_08420.
  dUTP <=> UTP. UTP + Formate <=> dUTP + CO2 + H2O (R11635, EC 1.1.98.6). Catalysed by ribonucleoside-triphosphate reductase (formate): nrdD.
  CTP <=> dCTP. CTP + Formate <=> dCTP + CO2 + H2O (R11636, EC 1.1.98.6). Catalysed by ribonucleoside-triphosphate reductase (formate): nrdD.
  Cadaverine <=> 5-Aminopentanal. Cadaverine + H2O + Oxygen <=> 5-Aminopentanal + Ammonia + Hydrogen peroxide (R06740, EC 1.4.3.21). Catalysed by primary-amine oxidase: tynA (G0034_10420).
  L-Serine <=> D-Serine (R00589, EC 5.1.1.10). Catalysed by amino-acid racemase: G0034_18520.
  D-Serine <=> Pyruvate. D-Serine <=> Pyruvate + Ammonia (R00221, EC 4.3.1.18). Catalysed by D-serine dehydratase: dsdA (G0034_00115).
  L-Serine <=> Dehydroalanine. L-Serine <=> Dehydroalanine + H2O (R00590, EC 4.3.1.17). Catalysed by L-serine dehydratase: sdaA, sdaB.
  L-Serine <=> L-Cysteine. L-Serine + Hydrogen sulfide <=> L-Cysteine + H2O (R00891, EC 4.2.1.22). Catalysed by cystathionine beta-synthase: G0034_09265.
  L-Serine <=> 5,10-Methylenetetrahydromethanopterin. L-Serine + 5,6,7,8-Tetrahydromethanopterin <=> 5,10-Methylenetetrahydromethanopterin + Glycine + H2O (R09099, EC 2.1.2.1). Catalysed by glycine hydroxymethyltransferase: G0034_17235.
  D-Glycerate <=> 2-Hydroxy-3-oxopropanoate. D-Glycerate + NAD+ <=> 2-Hydroxy-3-oxopropanoate + NADH + H+ (R01745, EC 1.1.1.60). Catalysed by 2-hydroxy-3-oxopropionate reductase: garR (G0034_19985).
  D-Glycerate <=> 2-Hydroxy-3-oxopropanoate. D-Glycerate + NADP+ <=> 2-Hydroxy-3-oxopropanoate + NADPH + H+ (R01747, EC 1.1.1.60). Catalysed by 2-hydroxy-3-oxopropionate reductase: garR.
  Chitin <=> N-Acetyl-D-glucosamine. Chitin + H2O <=> N-Acetyl-D-glucosamine + Chitin (R01206, EC 3.2.1.14). Catalysed by chitinase: G0034_07250, G0034_08735.
  Chitin <=> Chitobiose. Chitin + H2O <=> Chitobiose + Chitin (R02334, EC 3.2.1.14). Catalysed by chitinase: G0034_07250, G0034_08735.
  Chitobiose <=> N-Acetyl-D-glucosamine. Chitobiose + H2O <=> 2 N-Acetyl-D-glucosamine (R00022, EC 3.2.1.52). Catalysed by beta-N-acetylhexosaminidase: nagZ (G0034_08465); hexosaminidase: G0034_02360.
  Uroporphyrinogen I <=> Coproporphyrinogen I. Uroporphyrinogen I <=> Coproporphyrinogen I + 4 CO2 (R04972, EC 4.1.1.37). Catalysed by uroporphyrinogen decarboxylase: hemE.
  Heme <=> Heme O. Heme + H2O + trans,trans-Farnesyl diphosphate <=> Heme O + Diphosphate (R07411, EC 2.5.1.141). Catalysed by heme o synthase: cyoE (G0034_04885).
  Hydroxyproline <=> L-1-Pyrroline-3-hydroxy-5-carboxylate. Hydroxyproline + NAD+ <=> L-1-Pyrroline-3-hydroxy-5-carboxylate + NADH + H+ (R03291, EC 1.5.1.2). Catalysed by pyrroline-5-carboxylate reductase: proC.
  Hydroxyproline <=> L-1-Pyrroline-3-hydroxy-5-carboxylate. Hydroxyproline + NADP+ <=> L-1-Pyrroline-3-hydroxy-5-carboxylate + NADPH + H+ (R03293, EC 1.5.1.2). Catalysed by pyrroline-5-carboxylate reductase: proC.
  alpha-D-Ribose 1-phosphate <=> D-Ribose 5-phosphate (R01057, EC 5.4.2.2, 5.4.2.7). Catalysed by phosphoglucomutase: pgm; phosphopentomutase: deoB (G0034_03150).
  UMP <=> UTP. UTP + H2O <=> UMP + Diphosphate (R00662, EC 3.6.1.9). Catalysed by nucleoside triphosphate diphosphatase: mazG.
  UMP <=> Uridine. UMP + H2O <=> Uridine + Orthophosphate (R00963, EC 3.1.3.5, 3.1.3.-). Catalysed by 5'-nucleotidase: nagD; 5'/3'-nucleotidase: surE; pyrimidine 5'-nucleotidase: yjjG; 5'-nucleotidase / UDP-sugar diphosphatase: G0034_05200.
  UMP <=> Uracil. UMP + Diphosphate <=> Uracil + 5-Phospho-alpha-D-ribose 1-diphosphate (R00966, EC 2.4.2.9). Catalysed by uracil phosphoribosyltransferase: upp (G0034_16890).
  UMP <=> Uridine. UTP + Uridine <=> UDP + UMP (R00967). Catalysed by uridine kinase: udk.
  UMP <=> Uridine. GTP + Uridine <=> GDP + UMP (R00968, EC 2.7.1.48). Catalysed by uridine kinase: udk.
  UMP <=> Uridine. ITP + Uridine <=> IDP + UMP (R00970). Catalysed by uridine kinase: udk.
  UMP <=> Uridine. dGTP + Uridine <=> dGDP + UMP (R01880). Catalysed by uridine kinase: udk.
  UMP <=> Uridine. dTTP + Uridine <=> dTDP + UMP (R02097). Catalysed by uridine kinase: udk.
  UMP <=> Uridine. dCTP + Uridine <=> dCDP + UMP (R02327). Catalysed by uridine kinase: udk.
  UMP <=> Uridine. dUTP + Uridine <=> dUDP + UMP (R02332). Catalysed by uridine kinase: udk.
  UMP <=> Uracil. UMP + H2O <=> Uracil + D-Ribose 5-phosphate (R12955, EC 3.2.2.10). Catalysed by pyrimidine/purine-5'-nucleotide nucleosidase: G0034_18325.
  Riboflavin <=> FMN. FMN + H2O <=> Riboflavin + Orthophosphate (R00548, EC 3.1.3.102, 3.1.3.2). Catalysed by acid phosphatase (class B): aphA (G0034_01445); FMN hydrolase / 5-amino-6-(5-phospho-D-ribitylamino)uracil phosphatase: G0034_07050; FMN hydrolase / 5-amino-6-(5-phospho-D-ribitylamino)uracil phosphatase: yigB.
  Thiamin diphosphate <=> Thiamin monophosphate. Thiamin diphosphate + H2O <=> Thiamin monophosphate + Orthophosphate (R00615, EC 3.6.1.-). Catalysed by ribosome biogenesis GTPase / thiamine phosphate phosphatase: rsgA.
  Thiamin diphosphate <=> Thiamin triphosphate. Thiamin diphosphate + ADP <=> Thiamin triphosphate + AMP (R11319, EC 2.7.4.3). Catalysed by adenylate kinase: adk.
  Inositol 1-phosphate <=> myo-Inositol. Inositol 1-phosphate + H2O <=> myo-Inositol + Orthophosphate (R01185, EC 3.1.3.25). Catalysed by myo-inositol-1(or 4)-monophosphatase: suhB.
  myo-Inositol <=> 2,4,6/3,5-Pentahydroxycyclohexanone. myo-Inositol + NAD+ <=> 2,4,6/3,5-Pentahydroxycyclohexanone + NADH + H+ (R01183, EC 1.1.1.18). Catalysed by myo-inositol 2-dehydrogenase / D-chiro-inositol 1-dehydrogenase: iolG (G0034_16985).
  2,4,6/3,5-Pentahydroxycyclohexanone <=> 3D-3,5/4-Trihydroxycyclohexane-1,2-dione. 2,4,6/3,5-Pentahydroxycyclohexanone <=> 3D-3,5/4-Trihydroxycyclohexane-1,2-dione + H2O (R02782, EC 4.2.1.44). Catalysed by inosose dehydratase: iolE (G0034_16955).
  3D-3,5/4-Trihydroxycyclohexane-1,2-dione <=> 5-Deoxy-D-glucuronate. 3D-3,5/4-Trihydroxycyclohexane-1,2-dione + H2O <=> 5-Deoxy-D-glucuronate (R08603, EC 3.7.1.22). Catalysed by 3D-(3,5/4)-trihydroxycyclohexane-1,2-dione acylhydrolase (decyclizing): iolD (G0034_16990).
  5-Deoxy-D-glucuronate <=> 2-Deoxy-5-keto-D-gluconic acid (R08503, EC 5.3.1.30). Catalysed by 5-deoxy-glucuronate isomerase: iolB (G0034_16950).
  Triacylated phosphatidyl-myo-inositol monomannoside <=> Triacylated phosphatidyl-myo-inositol dimannoside. GDP-D-mannose + Triacylated phosphatidyl-myo-inositol monomannoside <=> GDP + Triacylated phosphatidyl-myo-inositol dimannoside (R12041, EC 2.4.1.346). Catalysed by phosphatidyl-myo-inositol dimannoside synthase: G0034_15225.
  Phosphatidyl-myo-inositol monomannoside <=> Phosphatidyl-myo-inositol dimannoside. GDP-D-mannose + Phosphatidyl-myo-inositol monomannoside <=> GDP + Phosphatidyl-myo-inositol dimannoside (R12040, EC 2.4.1.346). Catalysed by phosphatidyl-myo-inositol dimannoside synthase: G0034_15225.
  Menaquinone <=> Menaquinol. Menaquinone + H+ + NADH <=> Menaquinol + NAD+ (R02964, EC 1.6.5.2). Catalysed by NAD(P)H dehydrogenase (quinone): G0034_10625; NAD(P)H dehydrogenase (quinone): wrbA (G0034_07930); NAD(P)H dehydrogenase (quinone): G0034_02090.
  2-Polyprenyl-6-methoxyphenol <=> 2-Polyprenyl-6-methoxy-1,4-benzoquinone. 2-Polyprenyl-6-methoxyphenol + Oxygen <=> 2-Polyprenyl-6-methoxy-1,4-benzoquinone + H2O (R08773, EC 1.14.13.-). Catalysed by 2-octaprenyl-6-methoxyphenol hydroxylase: ubiH.
  2-Polyprenyl-6-methoxy-1,4-benzoquinone <=> 2-Polyprenyl-3-methyl-6-methoxy-1,4-benzoquinone. 2-Polyprenyl-6-methoxy-1,4-benzoquinone + S-Adenosyl-L-methionine <=> 2-Polyprenyl-3-methyl-6-methoxy-1,4-benzoquinone + S-Adenosyl-L-homocysteine (R08774). Catalysed by demethylmenaquinone methyltransferase / 2-methoxy-6-polyprenyl-1,4-benzoquinol methylase: ubiE.
  2-Polyprenyl-3-methyl-6-methoxy-1,4-benzoquinone <=> 2-Polyprenyl-3-methyl-5-hydroxy-6-methoxy-1,4-benzoquinone. 2-Polyprenyl-3-methyl-6-methoxy-1,4-benzoquinone + Reduced acceptor + Oxygen <=> 2-Polyprenyl-3-methyl-5-hydroxy-6-methoxy-1,4-benzoquinone + Acceptor + H2O (R08775, EC 1.14.13.-). Catalysed by 3-demethoxyubiquinol 3-hydroxylase: ubiF.
  Links Ubiquinol and Ubiquinone. 2 Ubiquinol + Oxygen + 4 H+ <=> 2 Ubiquinone + 2 H2O + 4 H+ (R11325, EC 7.1.1.7). Catalysed by cytochrome bd ubiquinol oxidase subunit I: cydA (G0034_06430), G0034_10960, G0034_11845, G0034_11960; cytochrome bd ubiquinol oxidase subunit II: cydB (G0034_06435), cydB (G0034_10955), cydB (G0034_11850), cydB (G0034_11965).
  Links Ubiquinol and Ubiquinone. 2 Ubiquinol + Oxygen + 8 H+ <=> 2 Ubiquinone + 2 H2O + 8 H+ (R11335, EC 7.1.1.3). Catalysed by cytochrome o ubiquinol oxidase subunit II: cyoA (G0034_04905); cytochrome o ubiquinol oxidase subunit I: cyoB (G0034_04900).
  L-Homocysteine <=> L-Methionine. S-Methyl-L-methionine + L-Homocysteine <=> 2 L-Methionine (R11063, EC 2.1.1.10). Catalysed by homocysteine S-methyltransferase: mmuM (G0034_04570).
  meso-2,6-Diaminoheptanedioate <=> UDP-N-acetylmuramoyl-L-alanyl-gamma-D-glutamyl-meso-2,6-diaminopimelate. ATP + UDP-N-acetylmuramoyl-L-alanyl-D-glutamate + meso-2,6-Diaminoheptanedioate <=> ADP + Orthophosphate + UDP-N-acetylmuramoyl-L-alanyl-gamma-D-glutamyl-meso-2,6-diaminopimelate (R02788, EC 6.3.2.13). Catalysed by UDP-N-acetylmuramoyl-L-alanyl-D-glutamate--2,6-diaminopimelate ligase: murE (G0034_03630).
  UDP-N-acetylmuramoyl-L-alanyl-gamma-D-glutamyl-meso-2,6-diaminopimelate <=> UDP-N-acetylmuramoyl-L-alanyl-D-glutamyl-6-carboxy-L-lysyl-D-alanyl-D-alanine. ATP + UDP-N-acetylmuramoyl-L-alanyl-gamma-D-glutamyl-meso-2,6-diaminopimelate + D-Alanyl-D-alanine <=> ADP + Orthophosphate + UDP-N-acetylmuramoyl-L-alanyl-D-glutamyl-6-carboxy-L-lysyl-D-alanyl-D-alanine (R04617, EC 6.3.2.10). Catalysed by UDP-N-acetylmuramoyl-tripeptide--D-alanyl-D-alanine ligase: murF (G0034_03635).
  UDP-N-acetylmuramoyl-L-alanyl-D-glutamyl-6-carboxy-L-lysyl-D-alanyl-D-alanine <=> Undecaprenyl-diphospho-N-acetylmuramoyl-L-alanyl-D-glutamyl-meso-2,6-diaminopimeloyl-D-alanyl-D-alanine. UDP-N-acetylmuramoyl-L-alanyl-D-glutamyl-6-carboxy-L-lysyl-D-alanyl-D-alanine + di-trans,poly-cis-Undecaprenyl phosphate <=> UMP + Undecaprenyl-diphospho-N-acetylmuramoyl-L-alanyl-D-glutamyl-meso-2,6-diaminopimeloyl-D-alanyl-D-alanine (R05630, EC 2.7.8.13). Catalysed by phospho-N-acetylmuramoyl-pentapeptide-transferase: mraY (G0034_03640).
  Undecaprenyl-diphospho-N-acetylmuramoyl-L-alanyl-D-glutamyl-meso-2,6-diaminopimeloyl-D-alanyl-D-alanine <=> Undecaprenyl-diphospho-N-acetylmuramoyl-(N-acetylglucosamine)-L-alanyl-D-glutamyl-meso-2,6-diaminopimeloyl-D-alanyl-D-alanine. Undecaprenyl-diphospho-N-acetylmuramoyl-L-alanyl-D-glutamyl-meso-2,6-diaminopimeloyl-D-alanyl-D-alanine + UDP-N-acetyl-alpha-D-glucosamine <=> Undecaprenyl-diphospho-N-acetylmuramoyl-(N-acetylglucosamine)-L-alanyl-D-glutamyl-meso-2,6-diaminopimeloyl-D-alanyl-D-alanine + UDP (R05032, EC 2.4.1.227). Catalysed by UDP-N-acetylglucosamine--N-acetylmuramyl-(pentapeptide) pyrophosphoryl-undecaprenol N-acetylglucosamine transferase: murG (G0034_03655).
  UDP-glucose <=> D-Glucose 1-phosphate. UDP-glucose + H2O <=> UMP + D-Glucose 1-phosphate (R00287, EC 3.6.1.9). Catalysed by nucleoside triphosphate diphosphatase: mazG.
  Sucrose <=> D-Glucose + D-Fructose. Sucrose + H2O <=> D-Fructose + D-Glucose (R00801, EC 3.2.1.20, 3.2.1.26). Catalysed by alpha-glucosidase: malZ (G0034_04745), G0034_06915; beta-fructofuranosidase: G0034_11450, G0034_15465.
  alpha,alpha-Trehalose <=> D-Glucose. alpha,alpha-Trehalose + H2O <=> 2 D-Glucose (R00010, EC 3.2.1.28). Catalysed by alpha,alpha-trehalase: G0034_13230, treF (G0034_21850).
  UDP-glucose <=> alpha,alpha'-Trehalose 6-phosphate. UDP-glucose + alpha-D-Glucose 6-phosphate <=> UDP + alpha,alpha'-Trehalose 6-phosphate (R02737, EC 2.4.1.15). Catalysed by trehalose 6-phosphate synthase: otsA (G0034_13815).
  alpha,alpha'-Trehalose 6-phosphate <=> D-Glucose. H2O + alpha,alpha'-Trehalose 6-phosphate <=> D-Glucose + D-Glucose 6-phosphate (R00837, EC 3.2.1.122, 3.2.1.93). Catalysed by trehalose-6-phosphate hydrolase: treC (G0034_02340), G0034_22110; maltose-6'-phosphate glucosidase: G0034_00100, G0034_17135.
  alpha,alpha'-Trehalose 6-phosphate <=> alpha,alpha-Trehalose. alpha,alpha'-Trehalose 6-phosphate + H2O <=> alpha,alpha-Trehalose + Orthophosphate (R02778, EC 3.1.3.12). Catalysed by trehalose 6-phosphate phosphatase: otsB (G0034_13820).
  Cellobiose <=> D-Glucose. Cellobiose + H2O <=> 2 D-Glucose (R00306, EC 3.2.1.21). Catalysed by beta-glucosidase: bglX.
  Cellodextrin <=> Cellobiose. Cellodextrin + (n-2) H2O <=> (n-2) D-Glucose + Cellobiose (R02887, EC 3.2.1.21). Catalysed by beta-glucosidase: bglX.
  beta-D-Glucoside <=> D-Glucose. beta-D-Glucoside + H2O <=> D-Glucose + ROH (R03527, EC 3.2.1.21). Catalysed by beta-glucosidase: bglX.
  D-Glucuronolactone <=> D-Glucarate. D-Glucuronolactone + NAD+ + 2 H2O <=> D-Glucarate + NADH + H+ (R02957, EC 1.2.1.3). Catalysed by aldehyde dehydrogenase (NAD+): G0034_02805.
  D-Glucarate <=> 5-Dehydro-4-deoxy-D-glucarate. D-Glucarate <=> 5-Dehydro-4-deoxy-D-glucarate + H2O (R02752, EC 4.2.1.40). Catalysed by glucarate dehydratase: gudD (G0034_18285).
  5-Dehydro-4-deoxy-D-glucarate <=> 2-Hydroxy-3-oxopropanoate. 5-Dehydro-4-deoxy-D-glucarate <=> Pyruvate + 2-Hydroxy-3-oxopropanoate (R02754, EC 4.1.2.20). Catalysed by 2-dehydro-3-deoxyglucarate aldolase: garL.
  D-Glucarate <=> 2-Dehydro-3-deoxy-D-glucarate. D-Glucarate <=> 2-Dehydro-3-deoxy-D-glucarate + H2O (R08056, EC 4.2.1.40). Catalysed by glucarate dehydratase: gudD.
  L-Gulonate <=> D-Fructuronate. L-Gulonate + NAD+ <=> D-Fructuronate + NADH + H+ (R10848, EC 1.1.1.380). Catalysed by L-gulonate 5-dehydrogenase: G0034_09940.
  L-Xylulose <=> L-Xylulose 1-phosphate. ATP + L-Xylulose <=> ADP + L-Xylulose 1-phosphate (R01902, EC 2.7.1.5). Catalysed by rhamnulokinase: rhaB (G0034_22705).
  L-Xylulose 1-phosphate <=> Glycolaldehyde. L-Xylulose 1-phosphate <=> Glycerone phosphate + Glycolaldehyde (R01785, EC 4.1.2.19). Catalysed by rhamnulose-1-phosphate aldolase: rhaD (G0034_22715).
  L-Arabinose <=> L-Ribulose (R01761, EC 5.3.1.4). Catalysed by L-arabinose isomerase: araA (G0034_03510).
  O-Succinyl-L-homoserine <=> 2-Oxobutanoate. O-Succinyl-L-homoserine + H2O <=> 2-Oxobutanoate + Succinate + Ammonia (R00999, EC 2.5.1.48). Catalysed by cystathionine gamma-synthase: metB.
  O-Succinyl-L-homoserine <=> L-Homocysteine. O-Succinyl-L-homoserine + Hydrogen sulfide <=> L-Homocysteine + Succinate (R01288, EC 2.5.1.48). Catalysed by cystathionine gamma-synthase: metB.
  Indolepyruvate <=> Indole-3-acetaldehyde. Indolepyruvate <=> Indole-3-acetaldehyde + CO2 (R01974, EC 4.1.1.74). Catalysed by indolepyruvate decarboxylase: ipdC (G0034_16545).
  Indole-3-acetaldehyde <=> Indole-3-acetate. Indole-3-acetaldehyde + NAD+ + H2O <=> Indole-3-acetate + NADH + H+ (R02678, EC 1.2.1.3). Catalysed by aldehyde dehydrogenase (NAD+): G0034_02805.
  Phenylacetyl-CoA <=> Phenylacetic acid. Phenylacetyl-CoA + H2O <=> Phenylacetic acid + CoA (R09840, EC 3.1.2.-). Catalysed by acyl-CoA thioesterase: paaI (G0034_10470).
  3,4-Dihydroxyphenylacetaldehyde <=> 3,4-Dihydroxyphenylacetate. 3,4-Dihydroxyphenylacetaldehyde + NAD+ + H2O <=> 3,4-Dihydroxyphenylacetate + NADH + H+ (R03300, EC 1.2.1.39). Catalysed by phenylacetaldehyde dehydrogenase: G0034_10410.
  3-Hydroxyanthranilate <=> Cinnavalininate. 2 3-Hydroxyanthranilate + 4 Oxygen <=> Cinnavalininate + 2 Superoxide + 2 Hydrogen peroxide + 2 H+ (R02670, EC 1.11.1.21, 1.11.1.6). Catalysed by catalase: katE (G0034_08905); catalase-peroxidase: katG.
